Murein Recycling in an organism or community that the file does not name
Subsystem of lane121s003972_shovill (franciscozorrilla/soil_auxo), a genome-scale metabolic model of an organism or community that the file does not name. It holds 25 reactions and 11 genes.
The model file names no subsystems; reactions are grouped by the subsystem or pathway that their identifiers have in BiGG, VMH, KEGG or MetaCyc, so a group may be only a fragment of its pathway.

- L-alanine-L-glutamate + H2O -> L-Alanine + L-Glutamate in the cytosol. L-alanyl-gamma-L-glutamate peptidase (EC 3.4.13.18), encoded by contig00002_384.
- H2O + Two disacharide linked murein units, pentapeptide crosslinked tetrapeptide (A2pm->D-ala) (middle of chain) -> Two linked disacharide pentapeptide and tetrapeptide murein units (uncrosslinked, middle of chain) in the periplasm. Murein D,D-endopeptidase (murein5px4p) (periplasm), encoded by contig00002_2.
- H2O + Three disacharide linked murein units (tetrapeptide crosslinked tetrapeptide (A2pm->D-ala) & tetrapeptide corsslinked tetrapeptide (A2pm->D-ala)) (middle of chain) -> Three disacharide linked murein units (tetrapeptide crosslinked tetrapeptide (A2pm->D-ala), one uncrosslinked tetrapaptide) (middle of chain) in the periplasm. Murein D,D-endopeptidase (murein4px4px4p) (periplasm), encoded by contig00002_2.
- Three disacharide linked murein units (tetrapeptide crosslinked tetrapeptide (A2pm->D-ala), one uncrosslinked tetrapaptide) (middle of chain) -> N-Acetyl-D-glucosamine(anhydrous)N-Acetylmuramyl-tetrapeptide + Two disacharide linked murein units, tetrapeptide corsslinked tetrapeptide (A2pm->D-ala) (middle of chain) in the periplasm. Murein lytic transglycosylase (murein4px4p4p) (periplasm), encoded by contig00005_117 or contig00005_337.
- N-Acetyl-D-glucosamine(anhydrous)N-Acetylmuramyl-tetrapeptide + H2O -> L-alanine-D-glutamate-meso-2,6-diaminoheptanedioate-D-alanine + N-Acetyl-D-glucosamine(anhydrous)N-Acetylmuramic acid in the periplasm. N-Acetyl-D-glucosamine(anhydrous)N-Acetylmuramyl-tetrapeptide amidase (periplasm), no gene assigned.
- L-alanine-D-glutamate-meso-2,6-diaminoheptanedioate-D-alanine [periplasm] + ATP [cytosol] + H2O [cytosol] -> L-alanine-D-glutamate-meso-2,6-diaminoheptanedioate-D-alanine [cytosol] + ADP [cytosol] + H+ [cytosol] + Phosphate [cytosol]. Tetrapeptide (LalaDgluMdapDala) transport via ABC system (periplasm), encoded by (contig00003_462 and contig00005_132) or (contig00003_462 and contig00005_132 and contig00005_220).
- L-alanine-D-glutamate-meso-2,6-diaminoheptanedioate-D-alanine + H2O -> L-alanine-D-glutamate-meso-2,6-diaminoheptanedioate + D-Alanine in the cytosol. Tetrapeptide L,D-carboxypeptidase, encoded by contig00003_465.
- L-alanine-D-glutamate-meso-2,6-diaminoheptanedioate + ATP + UDP-N-acetylmuramate -> ADP + H+ + Phosphate + UDP-N-acetylmuramoyl-L-alanyl-D-gamma-glutamyl-meso-2,6-diaminopimelate in the cytosol. UDP-N-acetylmuramate:L-alanyl-gamma-D-glutamyl-meso-diaminopimelate ligase, no gene assigned.
- L-alanine-D-glutamate-meso-2,6-diaminoheptanedioate-D-alanine + ATP + UDP-N-acetylmuramate -> ADP + H+ + Phosphate + UDP-N-acetylmuramoyl-L-alanyl-D-gamma-glutamyl-meso-2,6-diaminopimelate-D-alanine in the cytosol. UDP-N-acetylmuramate:L-alanyl-gamma-D-glutamyl-meso-diaminopimelate-D-alanine ligase, no gene assigned.
- H2O + UDP-N-acetylmuramoyl-L-alanyl-D-gamma-glutamyl-meso-2,6-diaminopimelate-D-alanine -> D-Alanine + UDP-N-acetylmuramoyl-L-alanyl-D-gamma-glutamyl-meso-2,6-diaminopimelate in the cytosol. UDP-N-acetylmuramoyl-L-alanyl-D-gamma-glutamyl-meso-2,6-diaminopimelate-D-alanine L,D-carboxypeptidase, encoded by contig00003_465.
- N-Acetyl-D-glucosamine(anhydrous)N-Acetylmuramyl-tetrapeptide [periplasm] + H+ [periplasm] -> N-Acetyl-D-glucosamine(anhydrous)N-Acetylmuramyl-tetrapeptide [cytosol] + H+ [cytosol]. GlcNAc-anhMurNAc tetrapeptide transport in via proton symport (periplasm), no gene assigned.
- N-Acetyl-D-glucosamine(anhydrous)N-Acetylmuramyl-tetrapeptide + H2O -> D-Alanine + N-Acetyl-D-glucosamine(anhydrous)N-Acetylmuramyl-tripeptide in the cytosol. N-Acetyl-D-glucosamine(anhydrous)N-Acetylmuramyl-tetrapeptide L,D-carboxypeptidase, encoded by contig00003_465.
- N-Acetyl-D-glucosamine(anhydrous)N-Acetylmuramyl-tripeptide + H2O -> N-Acetyl-D-glucosamine + 1,6-anhydrous-N-Acetylmuramyl-tripeptide in the cytosol. N-Acetyl-D-glucosamine(anhydrous)N-Acetylmuramyl-tripeptide beta -1,4-N-acetylglucosaminidase, no gene assigned.
- N-Acetyl-D-glucosamine + ATP -> N-Acetyl-D-glucosamine 6-phosphate + ADP + H+ in the cytosol. N-acetylglucosamine kinase (EC 2.7.1.59), no gene assigned.
- 1,6-anhydrous-N-Acetylmuramyl-tripeptide + H2O -> L-alanine-D-glutamate-meso-2,6-diaminoheptanedioate + 1,6-anhydrous-N-Acetylmuramate in the cytosol. Anhydrous-N-Acetylmuramyl-tripeptide amidase, no gene assigned.
- 1,6-anhydrous-N-Acetylmuramate + ATP + H2O -> N-acetylmuramate 6-phosphate + ADP + H+ in the cytosol. 1,6-anhydrous-N-Acetylmuramate kinase, no gene assigned.
- N-Acetyl-D-glucosamine(anhydrous)N-Acetylmuramyl-tetrapeptide + H2O -> N-Acetyl-D-glucosamine + 1,6-anhydrous-N-Acetylmuramyl-tetrapeptide in the cytosol. N-Acetyl-D-glucosamine(anhydrous)N-Acetylmuramyl-tetrapeptide beta -1,4-N-acetylglucosaminidase, no gene assigned.
- 1,6-anhydrous-N-Acetylmuramyl-tetrapeptide + H2O -> D-Alanine + 1,6-anhydrous-N-Acetylmuramyl-tripeptide in the cytosol. Anhydrous-N-Acetylmuramyl-tetrapeptide L,D-carboxypeptidase, encoded by contig00003_465.
- H2O + Two disacharide linked murein units, tetrapeptide corsslinked tetrapeptide (A2pm->D-ala) (middle of chain) -> Two linked disacharide tetrapeptide murein units (uncrosslinked, middle of chain) in the periplasm. Murein D,D-endopeptidase (murein4px4p) (periplasm), encoded by contig00002_2.
- Two linked disacharide tetrapeptide murein units (uncrosslinked, middle of chain) -> 2 N-Acetyl-D-glucosamine(anhydrous)N-Acetylmuramyl-tetrapeptide in the periplasm. Murein lytic transglycosylase (murein4p4p) (periplasm), encoded by contig00005_117 or contig00005_337.
- H2O + Two disacharide linked murein units, pentapeptide corsslinked tripeptide (A2pm->A2pm) (middle of chain) -> Two linked disacharide pentapeptide and tripeptide murein units (uncrosslinked, middle of chain) in the periplasm. Murein L,D-endopeptidase (murein5px3p) (periplasm), encoded by contig00002_963 or contig00003_80.
- Two linked disacharide tetrapeptide and tripeptide murein units (uncrosslinked, middle of chain) -> N-Acetyl-D-glucosamine(anhydrous)N-Acetylmuramyl-tripeptide + N-Acetyl-D-glucosamine(anhydrous)N-Acetylmuramyl-tetrapeptide in the periplasm. Murein lytic transglycosylase (murein4p3p) (periplasm), encoded by contig00005_117 or contig00005_337.
- N-Acetyl-D-glucosamine(anhydrous)N-Acetylmuramyl-tripeptide + H2O -> L-alanine-D-glutamate-meso-2,6-diaminoheptanedioate + N-Acetyl-D-glucosamine(anhydrous)N-Acetylmuramic acid in the periplasm. N-Acetyl-D-glucosamine(anhydrous)N-Acetylmuramyl-tripeptide amidase (periplasm), no gene assigned.
- L-alanine-D-glutamate-meso-2,6-diaminoheptanedioate [periplasm] + ATP [cytosol] + H2O [cytosol] -> L-alanine-D-glutamate-meso-2,6-diaminoheptanedioate [cytosol] + ADP [cytosol] + H+ [cytosol] + Phosphate [cytosol]. Tripeptide (LalaDgluMdap) transport via ABC system (periplasm), encoded by (contig00003_462 and contig00005_132) or (contig00003_462 and contig00005_132 and contig00005_133).
- Two linked disacharide tripeptide murein units (uncrosslinked, middle of chain) -> 2 N-Acetyl-D-glucosamine(anhydrous)N-Acetylmuramyl-tripeptide in the periplasm. Murein lytic transglycosylase (murein3p3p) (periplasm), encoded by contig00005_117 or contig00005_337.

Genes: contig00003_462, contig00005_132, contig00005_133, contig00003_465, contig00005_220, contig00002_384, contig00002_2, contig00002_963, contig00003_80, contig00005_117, contig00005_337